AGORA2 Staphylococcus aureus M0306: Nucleotide salvage pathway
Organism: Staphylococcus aureus M0306
4 reactions and 4 genes.

1. Adenine Phosphoribosyltransferase, EC 2.4.2.7, 2.4.2.8
   Adenine + 5-Phospho-alpha-D-ribose 1-diphosphate → AMP + Diphosphate  (cytosol)
   Genes: UGQ_RS12055
   Rhea 16612; KEGG R00190; MetaNetX MNXR95482

2. Guanine Phosphoribosyltransferase, EC 2.4.2.22, 2.4.2.7, 2.4.2.8
   Guanine + 5-Phospho-alpha-D-ribose 1-diphosphate → GMP + Diphosphate  (cytosol)
   Genes: UGQ_RS06215
   Rhea 25427; KEGG R01229; MetaNetX MNXR100409

3. Hypoxanthine Phosphoribosyltransferase (Hypoxanthine), EC 2.4.2.8
   Hypoxanthine + 5-Phospho-alpha-D-ribose 1-diphosphate → IMP + Diphosphate  (cytosol)
   Genes: UGQ_RS06215
   Rhea 17976; KEGG R01132; MetaNetX MNXR100752

4. uracil phosphoribosyltransferase, EC 2.4.2.9
   5-Phospho-alpha-D-ribose 1-diphosphate + uracil → Diphosphate + UMP  (cytosol)
   Genes: UGQ_RS09915 and (UGQ_RS09915 or UGQ_RS14455)
   KEGG R00966; MetaNetX MNXR105142

Genes: UGQ_RS12055, UGQ_RS06215, UGQ_RS09915, UGQ_RS14455